Novobiocin biosynthesis - Vibrio parahaemolyticus O1:K33 CDC_K4557
KEGG pathway vpk00401
Organism: Vibrio parahaemolyticus O1:K33 CDC_K4557 (Prokaryotes > Bacteria > other Gammaproteobacteria > Vibrio)
Genes are placed on KEGG's reference pathway by orthology. The organism may not use every step.
Class: Metabolism > Biosynthesis of other secondary metabolites

## Reactions
L-Tyrosine <=> 3-(4-Hydroxyphenyl)pyruvate. L-Tyrosine + 2-Oxoglutarate <=> 3-(4-Hydroxyphenyl)pyruvate + L-Glutamate (R00734, EC 2.6.1.1, 2.6.1.57, 2.6.1.9). Catalysed by aspartate aminotransferase: M636_04100; histidinol-phosphate aminotransferase: M636_16090; aromatic-amino-acid transaminase: M636_12330.
Prephenate => 3-(4-Hydroxyphenyl)pyruvate. Prephenate + NAD+ <=> 3-(4-Hydroxyphenyl)pyruvate + CO2 + NADH + H+ (R01728, EC 1.3.1.12). Catalysed by chorismate mutase / prephenate dehydrogenase: tyrA (M636_19105).

## Compounds on the reference map, across all species
L-Tyrosine; L-Proline; Prephenate; 3-(4-Hydroxyphenyl)pyruvate; Coumermycin A1; Novobiocin; Clorobiocin; 3-Dimethylallyl-4-hydroxyphenylpyruvate; 3-Dimethylallyl-4-hydroxymandelic acid; 3-Dimethylallyl-4-hydroxybenzoate; 3-Dimethylallyl-4-hydroxybenzaldehyde; 3-Dimethylallyl-beta-hydroxy-L-tyrosyl-[pcp]; L-Tyrosyl-[pcp]; beta-Hydroxy-L-tyrosyl-[pcp]; beta-Keto-L-tyrosyl-[pcp]; 2-Hydroxy-beta-keto-L-tyrosyl-[pcp]; 3-Amino-4,7-dihydroxycoumarin; 3-Amino-4,7-dihydroxy-8-chlorocoumarin; L-Prolyl-[pcp]; Chlorobiocic acid; Novclobiocin 105; Novclobiocin 104; Novobiocic acid; Demethyldecarbamoylnovobiocin; Decarbamoylnovobiocin; 3-Methylpyrrole-2,4-dicarboxylic acid; Coumermic acid; Coumermycin D; dTDP-5-dimethyl-L-lyxose; Pyrrole-2-carbonyl-[pcp]; 8-Demethylnovobiocic acid; 5-[[(4,7-Dihydroxy-2-oxo-2H-1-benzopyran-3-yl)amino]carbonyl]-4-methyl-1H-pyrrole-3-carboxylate

## Related pathways
Arginine and proline metabolism; Phenylalanine, tyrosine and tryptophan biosynthesis; Polyketide sugar unit biosynthesis
